Gut microbiome atlas model msp_0256: Reactions with no subsystem (part 1 of 3)
Organism: Bacteroides sp. CAG:462 & sp. Marseille-P3684 (metagenomic species pangenome msp_0256)
524 reactions.

1. Raffinose:raffinose alpha-D-galactosyltransferase (rxn00031), EC 2.4.1.166
   2 Melitose <-> Sucrose + 1F-alpha-D-Galactosylraffinose  (cytosol)

2. 4-(4-Deoxy-beta-D-gluc-4-enuronosyl)-D-galacturonate lyase (rxn00047), EC 4.2.2.6
   4-(4-Deoxy-beta-D-gluc-4-enuronosyl)-D-galacturonate -> 2 5-Dehydro-4-deoxy-D-glucuronate  (cytosol)

3. Benzenediol:oxygen oxidoreductase (rxn00059), EC 1.10.3.2
   O2 + 4 H+ + 4 Benzenediol -> 2 H2O + 4 Quinol  (cytosol)

4. CoA:NAD+ oxidoreductase (rxn00067), EC 1.8.1.14
   NADH + H+ + CoA-disulfide -> NAD + 2 CoA  (cytosol)

5. Triphosphate phosphohydrolase (rxn00106), EC 3.6.1.25, 3.6.1.1
   Phosphate + PPi -> H2O + Triphosphate  (cytosol)

6. ATP:polyphosphate phosphotransferase (rxn00104), EC 2.7.4.1
   ADP + H+ + Triphosphate -> ATP + PPi  (cytosol)

7. adenylate kinase (Inorganic triphosphate) (rxn10052), EC 2.7.4.3
   AMP + H+ + Triphosphate <-> ADP + PPi  (cytosol)

8. Adenosine 3',5'-bisphosphate 3'(2')-phosphohydrolase (rxn00137), EC 3.1.3.7
   H2O + Adenosine 3-5-bisphosphate -> Phosphate + AMP + H+  (cytosol)

9. Acetamide amidohydrolase (rxn00231), EC 3.5.1.4
   H2O + Acetamide -> NH3 + Acetate  (cytosol)

10. Acetyl-CoA:citrate CoA-transferase (rxn00972), EC 2.8.3.10
   Acetyl-CoA + Citrate <-> Acetate + (3S)-Citryl-CoA  (cytosol)

11. Acetyl-CoA:glycine C-acetyltransferase (rxn00273), EC 2.3.1.29
   CoA + 2-Amino-acetoacetate -> Acetyl-CoA + Glycine  (cytosol)

12. Acetyl-CoA:maltose O-acetyltransferase (rxn01133), EC 2.3.1.79
   Acetyl-CoA + Maltose -> CoA + Acetyl-maltose  (cytosol)

13. Acetyl-CoA:kanamycin-B N6'-acetyltransferase (rxn01379), EC 2.3.1.82
   Acetyl-CoA + Bekanamycin -> CoA + H+ + N6'-Acetylkanamycin-B  (cytosol)

14. Acetyl-CoA:chloramphenicol O3-acetyltransferase (rxn02199), EC 2.3.1.28
   Acetyl-CoA + Chloramphenicol -> CoA + Chloramphenicol 3-acetate  (cytosol)

15. KAS8 (rxn05291), EC 2.3.1.41
   14 NADPH + Acetyl-CoA + 20 H+ + 7 Malonyl-CoA -> 6 H2O + 14 NADP + 8 CoA + 7 CO2 + Palmitate  (cytosol)

16. b-ketoacyl synthetase (n-C14:0) (rxn05744), EC 2.3.1.41
   12 NADPH + Acetyl-CoA + 17 H+ + 6 Malonyl-CoA -> 5 H2O + 12 NADP + 7 CoA + 6 CO2 + Myristic acid  (cytosol)

17. Acyl-CoA:beta-D-galactoside 6-acetyltransferase (rxn06190), EC 2.3.1.18
   Acetyl-CoA + beta-D-Galactoside -> CoA + 6-Acetyl-beta-D-galactoside  (cytosol)

18. Acetyl-CoA:carbon-dioxide ligase (ADP-forming) (rxn06673), EC 6.4.1.2
   Acetyl-CoA + Carboxybiotin-carboxyl-carrier protein -> Malonyl-CoA + Holo-[carboxylase]  (cytosol)

19. KAS1 (rxn05274), EC 2.3.1.41
   10 NADPH + 14 H+ + 5 Malonyl-CoA + Isobutyryl-CoA -> 4 H2O + 10 NADP + 6 CoA + 5 CO2 + fa1  (cytosol)

20. FACOAL140(ISO) (rxn05247), EC 6.2.1.3
   ATP + CoA + H+ + fa1 -> PPi + AMP + fa1coa  (cytosol)

21. G3POA_BS (rxn05269), EC 2.3.1.15
   Glycerol-3-phosphate + 0.1 Palmitoyl-CoA + 0.03 strcoa + 0.03 Myristoyl-CoA + 0.07 fa11coa + 0.17 fa12coa + 0.01 fa1coa + 0.2 fa3coa + 0.34 fa4coa + 0.05 fa6coa <-> CoA + 0.01 1ag3p_BS  (cytosol)

22. glycerol-3-phosphate O-acyltransferase (rxn10410), EC 2.3.1.15
   Glycerol-3-phosphate + 0.1 Palmitoyl-CoA + 0.03 strcoa + 0.03 Myristoyl-CoA + 0.07 Iso-C17:0 CoA + 0.17 Anteiso-C17:0 CoA + 0.01 Iso-C14:0 CoA + 0.2 Iso-C15:0 CoA + 0.34 Anteiso-C15:0 CoA + 0.05 Iso-C16:0 CoA <-> CoA + 0.01 1ag3p_BS  (cytosol)

23. isotetradecanoyl-glycerol-3-phosphate O-acyltransferase (rxn10207), EC 2.3.1.15
   Glycerol-3-phosphate + fa1coa -> CoA + 1-isotetradecanoyl-sn-glycerol 3-phosphate  (cytosol)

24. isotetradecanoyl-1-acylglycerol-3-phosphate O-acyltransferase (rxn10216), EC 2.3.1.51
   fa1coa + 1-isotetradecanoyl-sn-glycerol 3-phosphate -> CoA + 1,2-diisotetradecanoyl-sn-glycerol 3-phosphate  (cytosol)

25. isotetradecanoyl-phosphatidate cytidylyltransferase (rxn10222), EC 2.7.7.41
   CTP + 1,2-diisotetradecanoyl-sn-glycerol 3-phosphate <-> PPi + CDP-1,2-diisotetradecanoylglycerol  (cytosol)

26. isotetradecanoyl-CDPdiacylglycerol-serine O-phosphatidyltransferase (rxn10228), EC 2.7.8.8
   L-Serine + CDP-1,2-diisotetradecanoylglycerol -> CMP + H+ + Diisotetradecanoylphosphatidylserine  (cytosol)

27. fatty-acid--CoA ligase (Iso-C14:0) (rxn10404), EC 6.2.1.3
   ATP + CoA + H+ + fa1 -> PPi + AMP + Iso-C14:0 CoA  (cytosol)

28. KAS11 (rxn05275), EC 2.3.1.41
   12 NADPH + 17 H+ + 6 Malonyl-CoA + Isovaleryl-CoA -> 5 H2O + 12 NADP + 7 CoA + 6 CO2 + fa11  (cytosol)

29. FACOAL170(ISO) (rxn05252), EC 6.2.1.3
   ATP + CoA + H+ + fa11 -> PPi + AMP + fa11coa  (cytosol)

30. isoheptadecanoyl-glycerol-3-phosphate O-acyltransferase (rxn10205), EC 2.3.1.15
   Glycerol-3-phosphate + fa11coa -> CoA + 1-isoheptadecanoyl-sn-glycerol 3-phosphate  (cytosol)

31. isoheptadecanoyl-1-acylglycerol-3-phosphate O-acyltransferase (rxn10214), EC 2.3.1.51
   fa11coa + 1-isoheptadecanoyl-sn-glycerol 3-phosphate -> CoA + 1,2-diisoheptadecanoyl-sn-glycerol 3-phosphate  (cytosol)

32. isoheptadecanoyl-phosphatidate cytidylyltransferase (rxn10220), EC 2.7.7.41
   CTP + 1,2-diisoheptadecanoyl-sn-glycerol 3-phosphate <-> PPi + CDP-1,2-diisoheptadecanoylglycerol  (cytosol)

33. isoheptadecanoyl-CDPdiacylglycerol-serine O-phosphatidyltransferase (rxn10226), EC 2.7.8.8
   L-Serine + CDP-1,2-diisoheptadecanoylglycerol -> CMP + H+ + Diisoheptadecanoylphosphatidylserine  (cytosol)

34. fatty-acid--CoA ligase (Iso-C17:0) (rxn10409), EC 6.2.1.3
   ATP + CoA + H+ + fa11 -> PPi + AMP + Iso-C17:0 CoA  (cytosol)

35. KAS12 (rxn05276), EC 2.3.1.41
   12 NADPH + 17 H+ + 6 Malonyl-CoA + 2-Methylbutyryl-CoA -> 5 H2O + 12 NADP + 7 CoA + 6 CO2 + fa12  (cytosol)

36. FACOAL170(anteiso) (rxn05251), EC 6.2.1.3
   ATP + CoA + H+ + fa12 -> PPi + AMP + fa12coa  (cytosol)

37. anteisoheptadecanoyl-glycerol-3-phosphate O-acyltransferase (rxn10206), EC 2.3.1.15
   Glycerol-3-phosphate + fa12coa -> CoA + 1-anteisoheptadecanoyl-sn-glycerol 3-phosphate  (cytosol)

38. anteisoheptadecanoyl-1-acylglycerol-3-phosphate O-acyltransferase (rxn10215), EC 2.3.1.51
   fa12coa + 1-anteisoheptadecanoyl-sn-glycerol 3-phosphate -> CoA + 1,2-dianteisoheptadecanoyl-sn-glycerol 3-phosphate  (cytosol)

39. anteisoheptadecanoyl-phosphatidate cytidylyltransferase (rxn10221), EC 2.7.7.41
   CTP + 1,2-dianteisoheptadecanoyl-sn-glycerol 3-phosphate <-> PPi + CDP-1,2-dianteisoheptadecanoylglycerol  (cytosol)

40. anteisoheptadecanoyl-CDPdiacylglycerol-serine O-phosphatidyltransferase (rxn10227), EC 2.7.8.8
   L-Serine + CDP-1,2-dianteisoheptadecanoylglycerol -> CMP + H+ + Dianteisoheptadecanoylphosphatidylserine  (cytosol)

41. fatty-acid--CoA ligase (anteiso-C17:0) (rxn10408), EC 6.2.1.3
   ATP + CoA + H+ + fa12 -> PPi + AMP + Anteiso-C17:0 CoA  (cytosol)

42. KAS3 (rxn05278), EC 2.3.1.41
   10 NADPH + 14 H+ + 5 Malonyl-CoA + Isovaleryl-CoA -> 4 H2O + 10 NADP + 6 CoA + 5 CO2 + fa3  (cytosol)

43. FACOAL150(ISO) (rxn05249), EC 6.2.1.3
   ATP + CoA + H+ + fa3 -> PPi + AMP + fa3coa  (cytosol)

44. isopentadecanoyl-glycerol-3-phosphate O-acyltransferase (rxn10208), EC 2.3.1.15
   Glycerol-3-phosphate + fa3coa -> CoA + 1-isopentadecanoyl-sn-glycerol 3-phosphate  (cytosol)

45. isopentadecanoyl-1-acylglycerol-3-phosphate O-acyltransferase (rxn10217), EC 2.3.1.51
   fa3coa + 1-isopentadecanoyl-sn-glycerol 3-phosphate -> CoA + 1,2-diisopentadecanoyl-sn-glycerol 3-phosphate  (cytosol)

46. isopentadecanoyl-phosphatidate cytidylyltransferase (rxn10223), EC 2.7.7.41
   CTP + 1,2-diisopentadecanoyl-sn-glycerol 3-phosphate <-> PPi + CDP-1,2-diisopentadecanoylglycerol  (cytosol)

47. isopentadecanoyl-CDPdiacylglycerol-serine O-phosphatidyltransferase (rxn10229), EC 2.7.8.8
   L-Serine + CDP-1,2-diisopentadecanoylglycerol -> CMP + H+ + Diisopentadecanoylphosphatidylserine  (cytosol)

48. fatty-acid--CoA ligase (Iso-C15:0) (rxn10406), EC 6.2.1.3
   ATP + CoA + H+ + fa3 -> PPi + AMP + Iso-C15:0 CoA  (cytosol)

49. KAS4 (rxn05279), EC 2.3.1.41
   10 NADPH + 14 H+ + 5 Malonyl-CoA + 2-Methylbutyryl-CoA -> 4 H2O + 10 NADP + 6 CoA + 5 CO2 + fa4  (cytosol)

50. FACOAL150(anteiso) (rxn05248), EC 6.2.1.3
   ATP + CoA + H+ + fa4 -> PPi + AMP + fa4coa  (cytosol)

51. anteisopentadecanoyl-glycerol-3-phosphate O-acyltransferase (rxn10209), EC 2.3.1.15
   Glycerol-3-phosphate + fa4coa -> CoA + 1-anteisopentadecanoyl-sn-glycerol 3-phosphate  (cytosol)

52. anteisopentadecanoyl-1-acylglycerol-3-phosphate O-acyltransferase (rxn10218), EC 2.3.1.51
   fa4coa + 1-anteisopentadecanoyl-sn-glycerol 3-phosphate -> CoA + 1,2-dianteisopentadecanoyl-sn-glycerol 3-phosphate  (cytosol)

53. anteisopentadecanoyl-phosphatidate cytidylyltransferase (rxn10224), EC 2.7.7.41
   CTP + 1,2-dianteisopentadecanoyl-sn-glycerol 3-phosphate <-> PPi + CDP-1,2-dianteisopentadecanoylglycerol  (cytosol)

54. anteisopentadecanoyl-CDPdiacylglycerol-serine O-phosphatidyltransferase (rxn10230), EC 2.7.8.8
   L-Serine + CDP-1,2-dianteisopentadecanoylglycerol -> CMP + H+ + Dianteisopentadecanoylphosphatidylserine  (cytosol)

55. fatty-acid--CoA ligase (anteiso-C15:0) (rxn10405), EC 6.2.1.3
   ATP + CoA + H+ + fa4 -> PPi + AMP + Anteiso-C15:0 CoA  (cytosol)

56. KAS6 (rxn05280), EC 2.3.1.41
   12 NADPH + 17 H+ + 6 Malonyl-CoA + Isobutyryl-CoA -> 5 H2O + 12 NADP + 7 CoA + 6 CO2 + fa6  (cytosol)

57. FACOAL160(ISO) (rxn05250), EC 6.2.1.3
   ATP + CoA + H+ + fa6 -> PPi + AMP + fa6coa  (cytosol)

58. isohexadecanoyl-glycerol-3-phosphate O-acyltransferase (rxn10210), EC 2.3.1.15
   Glycerol-3-phosphate + fa6coa -> CoA + 1-isohexadecanoyl-sn-glycerol 3-phosphate  (cytosol)

59. isohexadecanoyl-1-acylglycerol-3-phosphate O-acyltransferase (rxn10219), EC 2.3.1.51
   fa6coa + 1-isohexadecanoyl-sn-glycerol 3-phosphate -> CoA + 1,2-diisohexadecanoyl-sn-glycerol 3-phosphate  (cytosol)

60. isohexadecanoyl-phosphatidate cytidylyltransferase (rxn10225), EC 2.7.7.41
   CTP + 1,2-diisohexadecanoyl-sn-glycerol 3-phosphate <-> PPi + CDP-1,2-diisohexadecanoylglycerol  (cytosol)

61. isohexadecanoyl-CDPdiacylglycerol-serine O-phosphatidyltransferase (rxn10231), EC 2.7.8.8
   L-Serine + CDP-1,2-diisohexadecanoylglycerol -> CMP + H+ + Diisohexadecanoylphosphatidylserine  (cytosol)

62. fatty-acid--CoA ligase (Iso-C16:0) (rxn10407), EC 6.2.1.3
   ATP + CoA + H+ + fa6 -> PPi + AMP + Iso-C16:0 CoA  (cytosol)

63. b-ketoacyl synthetase (Anteiso-C17:1) (rxn10026), EC 2.3.1.41
   11 NADPH + 16 H+ + 6 Malonyl-CoA + 2-Methylbutyryl-CoA <-> 5 H2O + 11 NADP + 7 CoA + 6 CO2 + Fatty acid (Anteiso-C17:1)  (cytosol)

64. fatty-acid--CoA ligase (anteiso-C17:1) (rxn10020), EC 6.2.1.3
   ATP + CoA + Fatty acid (Anteiso-C17:1) -> PPi + AMP + Anteiso-C17:1 CoA  (cytosol)

65. b-ketoacyl synthetase (n-C18:0) (rxn10029), EC 2.3.1.41
   16 NADPH + Acetyl-CoA + 23 H+ + 8 Malonyl-CoA -> 7 H2O + 16 NADP + 9 CoA + 8 CO2 + ocdca  (cytosol)

66. fatty-acid-CoA ligase (octadecanoate transport via vectoral Co-A coupling) (rxn08454), EC 6.2.1.3
   ATP + CoA + H+ + ocdca -> PPi + AMP + strcoa  (cytosol)

67. stearoyl-1-acylglycerol-3-phosphate O-acyltransferase (rxn10213), EC 2.3.1.51
   strcoa + 1-octadecanoyl-sn-glycerol 3-phosphate -> CoA + 1,2-dioctadecanoyl-sn-glycerol 3-phosphate  (cytosol)

68. CDP-diacylglycerol synthetase (n-C18:0) (rxn08311), EC 2.7.7.41
   CTP + 1,2-dioctadecanoyl-sn-glycerol 3-phosphate <-> PPi + CDP-1,2-dioctadecanoylglycerol  (cytosol)

69. Phosphatidylserine syntase (n-C18:0) (rxn09210), EC 2.7.8.8
   L-Serine + CDP-1,2-dioctadecanoylglycerol -> CMP + H+ + phosphatidylserine dioctadecanoyl  (cytosol)

70. Phosphatidylserine decarboxylase (n-C18:0) (rxn09202), EC 4.1.1.65
   2 H+ + phosphatidylserine dioctadecanoyl <-> CO2 + phosphatidylethanolamine dioctadecanoyl  (cytosol)

71. b-ketoacyl synthetase (n-C18:1) (rxn10030), EC 2.3.1.41
   15 NADPH + Acetyl-CoA + 22 H+ + 8 Malonyl-CoA -> 7 H2O + 15 NADP + 9 CoA + 8 CO2 + octadecenoate  (cytosol)

72. fatty-acid-CoA ligase (octadecenoate transport via vectoral Co-A coupling) (rxn08455), EC 6.2.1.3
   ATP + CoA + H+ + octadecenoate -> PPi + AMP + Octadecenoyl-CoA  (cytosol)

73. b-ketoacyl synthetase (Iso-C16:1) (rxn10034), EC 2.3.1.41
   11 NADPH + 16 H+ + 6 Malonyl-CoA + Isobutyryl-CoA <-> 5 H2O + 11 NADP + 7 CoA + 6 CO2 + Fatty acid (Iso-C16:1)  (cytosol)

74. fatty-acid--CoA ligase (Iso-C16:1) (rxn10019), EC 6.2.1.3
   ATP + CoA + Fatty acid (Iso-C16:1) -> PPi + AMP + Iso-C16:1 CoA  (cytosol)

75. b-ketoacyl synthetase (n-C16:1) (rxn10036), EC 2.3.1.41
   13 NADPH + Acetyl-CoA + 19 H+ + 7 Malonyl-CoA -> 6 H2O + 13 NADP + 8 CoA + 7 CO2 + hexadecenoate  (cytosol)

76. fatty-acid-CoA ligase (hexadecenoate transport via vectoral Co-A coupling) (rxn08453), EC 6.2.1.3
   ATP + CoA + H+ + hexadecenoate -> PPi + AMP + Hexadecenoyl-CoA  (cytosol)

77. b-ketoacyl synthetase (Iso-C17:1) (rxn10038), EC 2.3.1.41
   11 NADPH + 16 H+ + 6 Malonyl-CoA + Isovaleryl-CoA <-> 5 H2O + 11 NADP + 7 CoA + 6 CO2 + Fatty acid (Iso-C17:1)  (cytosol)

78. fatty-acid--CoA ligase (Iso-C17:1) (rxn10021), EC 6.2.1.3
   ATP + CoA + Fatty acid (Iso-C17:1) -> PPi + AMP + Iso-C17:1 CoA  (cytosol)

79. Biomass_Bacteria
   54.613 H2O + 59.98 ATP + 0.001787 NAD + 4.5e-05 NADH + 0.000335 NADPH + 0.000112 NADP + 0.000168 CoA + 0.01128 NH3 + 0.000223 FAD + 0.000223 Pyridoxal phosphate + 0.000223 S-Adenosyl-L-methionine + 0.000279 Acetyl-CoA + 0.2557 L-Glutamate + 0.000223 Heme + 0.003008 Mn2+ + 0.5953 Glycine + 0.003008 Zn2+ + 0.4991 L-Alanine + 0.2091 GTP + 0.3334 L-Lysine + 0.2342 L-Aspartate + 0.000223 GSH + 0.00376 Sulfate + 0.2874 L-Arginine + 0.1298 CTP + 0.2557 L-Glutamine + 0.2097 L-Serine + 0.000223 TPP + 0.003008 Cu2+ + 0.1493 L-Methionine + 0.1401 UTP + 0.004512 Ca2+ + 0.05523 L-Tryptophan + 0.18 L-Phenylalanine + 0.134 L-Tyrosine + 3.1e-05 Malonyl-CoA + 9.8e-05 Succinyl-CoA + 0.08899 L-Cysteine + 0.000223 Tetrahydrofolate + 0.004512 Cl- + 0.4378 L-Leucine + 0.02481 dATP + 0.03327 Putrescine + 0.0921 L-Histidine + 0.000223 5-10-Methylenetetrahydrofolate + 0.2148 L-Proline + 0.2342 L-Asparagine + 0.003008 Co2+ + 0.4119 L-Valine + 0.2465 L-Threonine + 0.000223 10-Formyltetrahydrofolate + 0.000223 Chorismate + 0.000223 Riboflavin + 0.02561 dGTP + 0.007519 Mg + 0.006744 Spermidine + 0.2823 L-Isoleucine + 0.000223 5-Methyltetrahydrofolate + 0.02561 dCTP + 0.02481 TTP + 0.000223 Siroheme + 5.5e-05 Bactoprenyl diphosphate + 0.006767 Fe2+ + 0.006767 fe3 + 0.001345 two linked disacharide tripeptide murein units (uncrosslinked, middle of chain) + 0.000605 two disacharide linked murein units, tripeptide crosslinked tetrapeptide (A2pm->D-ala) (middle of chain) + 0.005381 two linked disacharide tetrapeptide murein units (uncrosslinked, middle of chain) + 0.005448 two disacharide linked murein units, tetrapeptide corsslinked tetrapeptide (A2pm->D-ala) (middle of chain) + 0.000673 three disacharide linked murein units (tetrapeptide crosslinked tetrapeptide (A2pm->D-ala) & tetrapeptide corsslinked tetrapeptide (A2pm->D-ala)) (middle of chain) -> 59.81 ADP + 58.8062 Phosphate + 0.7498 PPi + 59.81 H+ + Biomass  (cytosol)

80. biotin-carboxyl-carrier-protein:carbon-dioxide ligase (ADP-forming) (rxn06672), EC 6.3.4.14
   ATP + H2CO3 + Holo-[carboxylase] <-> ADP + Phosphate + H+ + Carboxybiotin-carboxyl-carrier protein  (cytosol)

81. D-glucose O-acetyltransferase (rxn08607), EC 2.3.1.79
   Acetyl-CoA + D-Glucose -> CoA + 6-Acetyl-D-glucose  (cytosol)

82. Spermidine acetyltransferase (N8) (rxn09265), EC 2.3.1.57
   Acetyl-CoA + Spermidine -> CoA + H+ + N8-Acetylspermidine  (cytosol)

83. Spermidine acetyltransferase (spermine) (rxn09949), EC 2.3.1.57
   2 Acetyl-CoA + Spermine -> 2 CoA + 2 H+ + N1,N12-Diacetylspermine  (cytosol)

84. acetyl-CoA:phosphinothricin N-acetyltransferase (rxn14279), EC 2.3.1.183
   Acetyl-CoA + Phosphinothricin <-> CoA + N-Acetylphinothricin  (cytosol)

85. Glycodeoxycholate amidohydrolase (rxn03094), EC 3.5.1.24
   H2O + Glycodeoxycholate <-> Glycine + Deoxycholate  (cytosol)

86. glycine-cleavage complex (lipoamide), mitochondrial (rxn09499), EC 1.4.4.2
   Glycine + H+ + Lipoamide <-> CO2 + S-aminomethyldihydrolipoamide  (cytosol)

87. glycine-cleavage system (lipoamide) irreversible, mitochondrial (rxn09498), EC 2.1.2.10
   Tetrahydrofolate + S-aminomethyldihydrolipoamide <-> NH3 + 5-10-Methylenetetrahydrofolate + Dihydrolipoamide  (cytosol)

88. 5-Methyltetrahyfrofolate:(acceptor) oxidoreductase (rxn00909), EC 1.5.1.20, 1.7.99.5
   5-10-Methylenetetrahydrofolate + FADH2 <-> FAD + 5-Methyltetrahydrofolate  (cytosol)

89. TMDSf (rxn11007), EC 2.1.1.45
   5-10-Methylenetetrahydrofolate + dUMP + FMNH2 <-> FMN + Tetrahydrofolate + dTMP  (cytosol)

90. PDH2 (rxn10951), EC 1.2.7.1
   CoA + Pyruvate + FMN + H+ -> CO2 + Acetyl-CoA + FMNH2  (cytosol)

91. 5,6,7,8-Tetrahydrofolate:NAD+ oxidoreductase (rxn00685), EC 1.5.1.3
   NAD + Tetrahydrofolate -> NADH + 3 H+ + Folate  (cytosol)

92. 5,6,7,8-Tetrahydrofolate:NADP+ oxidoreductase (rxn00687), EC 1.5.1.3
   NADP + Tetrahydrofolate -> NADPH + 3 H+ + Folate  (cytosol)

93. Dihydrolipoamide:NAD+ oxidoreductase (rxn01241), EC 1.8.1.4
   NAD + Dihydrolipoamide <-> NADH + H+ + Lipoamide  (cytosol)

94. 2-oxoglutarate:[dihydrolipoyllysine-residue (rxn01243), EC 1.2.4.2
   2-Oxoglutarate + H+ + Lipoamide -> CO2 + S-Succinyldihydrolipoamide  (cytosol)

95. 2-Oxoadipate:lipoamde 2-oxidoreductase(decarboxylating and (rxn01424), EC 1.2.4.2
   H+ + Lipoamide + 2-Oxoadipate -> CO2 + S-Glutaryldihydrolipoamide  (cytosol)

96. thiazole phosphate synthesis (xylulose 5-phosphate), yeast-specific (rxn09631)
   Glycine + H+ + L-Cysteine + D-Xylulose5-phosphate + O-Acetyl-L-homoserine -> 3 H2O + CO2 + NH3 + Pyruvate + Acetate + GABA + 4-Methyl-5--2-phosphoethyl-thiazole  (cytosol)

97. Cystathionine L-homocysteine-lyase (deaminating) (rxn00950), EC 4.4.1.8
   H2O + Cystathionine <-> NH3 + Pyruvate + Homocysteine  (cytosol)

98. 2-Acetolactate pyruvate-lyase (carboxylating) (rxn02185), EC 2.2.1.6
   TPP + ALCTT <-> Pyruvate + 2-Hydroxyethyl-ThPP  (cytosol)

99. rxn05938, EC 1.2.7.1
   CoA + Pyruvate + Oxidizedferredoxin -> CO2 + Acetyl-CoA + H+ + Reducedferredoxin  (cytosol)

100. L-Glutamate:ferredoxin oxidoreductase (transaminating) (rxn05760), EC 1.4.7.1
   2 L-Glutamate + Oxidizedferredoxin <-> 2-Oxoglutarate + L-Glutamine + 2 H+ + Reducedferredoxin  (cytosol)

101. 4-Hydroxy-L-glutamate:2-oxoglutarate aminotransferase (rxn02339), EC 2.6.1.23, 2.6.1.1
   2-Oxoglutarate + 4-Hydroxy-L-glutamate <-> L-Glutamate + 4-Hydroxy-2-oxoglutarate  (cytosol)

102. 10-Formyltetrahydrofolate:L-glutamate ligase (ADP-forming) (rxn01210), EC 6.3.2.12, 6.3.2.17
   ATP + L-Glutamate + 10-Formyltetrahydrofolate -> ADP + Phosphate + H+ + 10-Formyl-THF-L-glutamate  (cytosol)

103. 10-Formyltetrahydrofolyl L-glutamate:L-glutamate gamma-ligase (rxn06882), EC 6.3.2.17
   ATP + L-Glutamate + 10-Formyl-THF-L-glutamate -> ADP + Phosphate + H+ + 10-Formyl-THF-polyglutamate  (cytosol)

104. Oxalosuccinate:NADP+ oxidoreductase (decarboxylating) (rxn05794), EC 1.1.1.42
   NADPH + CO2 + 2-Oxoglutarate -> NADP + 2 H+ + Oxalosuccinate  (cytosol)

105. 2-oxoglutarate synthase (rev) (rxn05939), EC 1.2.7.3
   CO2 + H+ + Succinyl-CoA + Reducedferredoxin <-> CoA + 2-Oxoglutarate + Oxidizedferredoxin  (cytosol)

106. rxn11732, EC 1.1.1.95
   NADH + 2-Oxoglutarate + H+ -> NAD + 2-Hydroxyglutarate  (cytosol)

107. 2-oxobutanoate:ferredoxin 2-oxidoreductase (CoA-propionylating) (rxn05940), EC 1.2.7.1, 1.2.7.2
   CoA + 2-Oxobutyrate + Oxidizedferredoxin <-> CO2 + H+ + Propionyl-CoA + Reducedferredoxin  (cytosol)

108. Hydrogen-sulfide:ferredoxin oxidoreductase (rxn05902), EC 1.8.7.1
   7 H+ + Sulfite + 3 Reducedferredoxin -> 3 H2O + H2S + 3 Oxidizedferredoxin  (cytosol)

109. protein N6-(octanoyl)lysine:sulfur sulfurtransferase (rxn07581), EC 2.8.1.8
   2 S-Adenosyl-L-methionine + 2 H2S + Protein N6-(octanoyl)lysine -> 2 L-Methionine + 2 5'-Deoxyadenosine + Protein N6-(lipoyl)lysine  (cytosol)

110. Formate acetyltransferase-glycine (rxn06768), EC 1.97.1.4
   S-Adenosyl-L-methionine + Dihydroflavodoxin + [Formate C-acetyltransferase]-glycine <-> L-Methionine + 5'-Deoxyadenosine + Flavodoxin semiquinone + [Formate C-acetyltransferase]-glycin-2-yl radical  (cytosol)

111. L-methionine:thioredoxin-disulfide S-oxidoreductase (rxn07437), EC 1.8.4.11, 1.8.4.13
   H2O + L-Methionine + trdox <-> trdrd + L-Methionine (S)-S-oxide  (cytosol)

112. cysteine synthase (Thiosulfate) (rxn05733), EC 4.2.99.8, 2.5.1.47, 2.5.1.49
   H2S2O3 + O-Acetyl-L-serine + trdrd -> Acetate + Sulfite + L-Cysteine + trdox  (cytosol)

113. phosphopantothenate-cysteine ligase (rxn10003), EC 6.3.2.5
   CTP + L-Cysteine + 4-phosphopantothenate -> Phosphate + H+ + CDP + (R)-4'-Phosphopantothenoyl-L-cysteine  (cytosol)

114. CTP:pyruvate O2-phosphotransferase (rxn00411), EC 2.7.1.40
   Phosphoenolpyruvate + CDP -> Pyruvate + CTP  (cytosol)

115. rxn90004, EC 2.7.1.40
   Pyruvate + dCTP <-> Phosphoenolpyruvate + dCDP  (cytosol)

116. UTP:pyruvate O2-phosphotransferase (rxn00460), EC 2.7.1.40
   UDP + Phosphoenolpyruvate -> Pyruvate + UTP  (cytosol)

117. rxn90005, EC 2.7.1.40
   Pyruvate + TTP <-> Phosphoenolpyruvate + dTDP  (cytosol)

118. ITP:pyruvate O2-phosphotransferase (rxn00517), EC 2.7.1.40
   Phosphoenolpyruvate + IDP -> Pyruvate + ITP  (cytosol)

119. ITP:D-fructose-6-phosphate 1-phosphotransferase (rxn00557), EC 2.7.1.11
   ITP + D-fructose-6-phosphate -> IDP + D-fructose-1,6-bisphosphate  (cytosol)

120. adentylate kinase (ITP) (rxn08067), EC 2.7.4.3
   AMP + ITP <-> ADP + IDP  (cytosol)

121. ITP:Sedoheptulose 7-phosphate 1-phosphotransferase (rxn01348), EC 2.7.1.11
   ITP + Sedoheptulose7-phosphate -> IDP + Sedoheptulose 1,7-bisphosphate  (cytosol)

122. UTP:D-fructose-6-phosphate 1-phosphotransferase (rxn00556), EC 2.7.1.11
   UTP + D-fructose-6-phosphate -> UDP + D-fructose-1,6-bisphosphate  (cytosol)

123. UTP:Sedoheptulose 7-phosphate 1-phosphotransferase (rxn01347), EC 2.7.1.11
   UTP + Sedoheptulose7-phosphate -> UDP + Sedoheptulose 1,7-bisphosphate  (cytosol)

124. CTP:D-fructose-6-phosphate 1-phosphotransferase (rxn00554), EC 2.7.1.11
   CTP + D-fructose-6-phosphate -> CDP + D-fructose-1,6-bisphosphate  (cytosol)

125. CTP:Sedoheptulose 7-phosphate 1-phosphotransferase (rxn01346), EC 2.7.1.11
   CTP + Sedoheptulose7-phosphate -> CDP + Sedoheptulose 1,7-bisphosphate  (cytosol)

126. CTP:N-acylneuraminate cytidylyltransferase (rxn01892), EC 2.7.7.43
   CTP + N-Acylneuraminate -> PPi + CMP-N-acylneuraminate  (cytosol)

127. CDP-diacylglycerol synthetase (n-C12:0) (rxn08306), EC 2.7.7.41
   CTP + 1,2-didodecanoyl-sn-glycerol 3-phosphate <-> PPi + CDP-1,2-didodecanoylglycerol  (cytosol)

128. Phosphatidylserine syntase (n-C12:0) (rxn09205), EC 2.7.8.8
   L-Serine + CDP-1,2-didodecanoylglycerol -> CMP + H+ + phosphatidylserine didodecanoyl  (cytosol)

129. Phosphatidylserine decarboxylase (n-C12:0) (rxn09197), EC 4.1.1.65
   2 H+ + phosphatidylserine didodecanoyl <-> CO2 + phosphatidylethanolamine didodecanoyl  (cytosol)

130. CDP-diacylglycerol synthetase (n-C14:0) (rxn08307), EC 2.7.7.41
   CTP + 1,2-ditetradecanoyl-sn-glycerol 3-phosphate <-> PPi + CDP-1,2-ditetradecanoylglycerol  (cytosol)

131. Phosphatidylserine syntase (n-C14:0) (rxn09206), EC 2.7.8.8
   L-Serine + CDP-1,2-ditetradecanoylglycerol -> CMP + H+ + phosphatidylserine ditetradecanoyl  (cytosol)

132. Phosphatidylserine decarboxylase (n-C14:0) (rxn09198), EC 4.1.1.65
   2 H+ + phosphatidylserine ditetradecanoyl <-> CO2 + phosphatidylethanolamine ditetradecanoyl  (cytosol)

133. CDP-diacylglycerol synthetase (n-C14:1) (rxn08308), EC 2.7.7.41
   CTP + 1,2-ditetradec-7-enoyl-sn-glycerol 3-phosphate <-> PPi + CDP-1,2-ditetradec-7-enoylglycerol  (cytosol)

134. Phosphatidylserine syntase (n-C14:1) (rxn09207), EC 2.7.8.8
   L-Serine + CDP-1,2-ditetradec-7-enoylglycerol -> CMP + H+ + phosphatidylserine ditetradec-7-enoyl  (cytosol)

135. Phosphatidylserine decarboxylase (n-C14:1) (rxn09199), EC 4.1.1.65
   2 H+ + phosphatidylserine ditetradec-7-enoyl <-> CO2 + phosphatidylethanolamine ditetradec-7-enoyl  (cytosol)

136. CDP-diacylglycerol synthetase (n-C16:0) (rxn08309), EC 2.7.7.41
   CTP + 1,2-dihexadecanoyl-sn-glycerol 3-phosphate <-> PPi + CDP-1,2-dihexadecanoylglycerol  (cytosol)

137. Phosphatidylserine syntase (n-C16:0) (rxn09208), EC 2.7.8.8
   L-Serine + CDP-1,2-dihexadecanoylglycerol -> CMP + H+ + phosphatidylserine dihexadecanoyl  (cytosol)

138. Phosphatidylserine decarboxylase (n-C16:0) (rxn09200), EC 4.1.1.65
   2 H+ + phosphatidylserine dihexadecanoyl <-> CO2 + phosphatidylethanolamine dihexadecanoyl  (cytosol)

139. CDP-diacylglycerol synthetase (n-C16:1) (rxn08310), EC 2.7.7.41
   CTP + 1,2-dihexadec-9-enoyl-sn-glycerol 3-phosphate <-> PPi + CDP-1,2-dihexadec-9-enoylglycerol  (cytosol)

140. Phosphatidylserine syntase (n-C16:1) (rxn09209), EC 2.7.8.8
   L-Serine + CDP-1,2-dihexadec-9-enoylglycerol -> CMP + H+ + phosphatidylserine dihexadec-9-enoyl  (cytosol)

141. Phosphatidylserine decarboxylase (n-C16:1) (rxn09201), EC 4.1.1.65
   2 H+ + phosphatidylserine dihexadec-9-enoyl <-> CO2 + phosphatidylethanolamine dihexadec-9enoyl  (cytosol)

142. CDP-diacylglycerol synthetase (n-C18:1) (rxn08312), EC 2.7.7.41
   CTP + 1,2-dioctadec-11-enoyl-sn-glycerol 3-phosphate <-> PPi + CDP-1,2-dioctadec-11-enoylglycerol  (cytosol)

143. Phosphatidylserine syntase (n-C18:1) (rxn09211), EC 2.7.8.8
   L-Serine + CDP-1,2-dioctadec-11-enoylglycerol -> CMP + H+ + phosphatidylserine dioctadec-11-enoyl  (cytosol)

144. Phosphatidylserine decarboxylase (n-C18:1) (rxn09203), EC 4.1.1.65
   2 H+ + phosphatidylserine dioctadec-11-enoyl <-> CO2 + phosphatidylethanolamine dioctadec-11-enoyl  (cytosol)

145. ribonucleoside-triphosphate reductase (CTP) (flavodoxin) (rxn09237)
   CTP + flavodoxin (reduced) <-> H2O + dCTP + flavodoxin (oxidized)  (cytosol)

146. flavodoxin reductase (NADPH) (rxn08519), EC 1.18.1.2
   NADPH + H+ + flavodoxin (oxidized) <-> NADP + flavodoxin (reduced)  (cytosol)

147. ribonucleoside-triphosphate reductase (ATP) (flavodoxin) (rxn09235)
   ATP + flavodoxin (reduced) <-> H2O + dATP + flavodoxin (oxidized)  (cytosol)

148. rxn90003, EC 2.7.2.3
   H+ + dATP + 3-Phosphoglycerate <-> dADP + 1,3-Bisphospho-D-glycerate  (cytosol)

149. rxn90002, EC 2.7.2.3
   H+ + 3-Phosphoglycerate + dGTP <-> 1,3-Bisphospho-D-glycerate + dGDP  (cytosol)

150. mevalonate kinase (ctp) (rxn09616), EC 2.7.1.36
   CTP + Mevalonic acid -> CDP + 5-phosphomevalonate  (cytosol)

151. peptide-L-methionine:thioredoxin-disulfide S-oxidoreductase (rxn06595), EC 1.8.4.11
   H2O + trdox + Peptide-L-methionine <-> trdrd + Peptide-L-methionine (S)-S-oxide  (cytosol)

152. 2'-Deoxyribonucleoside diphosphate:oxidized-thioredoxin (rxn06641), EC 1.17.4.1
   trdrd + Ribonucleoside diphosphate -> H2O + 2'-Deoxyribonucleoside diphosphate + trdox  (cytosol)

153. peptide-methionine:thioredoxin-disulfide S-oxidoreductase (rxn07438), EC 1.8.4.12
   H2O + trdox + Peptide-L-methionine <-> trdrd + Peptide-L-methionine (R)-S-oxide  (cytosol)

154. 2'-Deoxyribonucleoside triphosphate:oxydized-thioredoxin (rxn06648), EC 1.17.4.2
   Ribonucleoside triphosphate + trdrd -> H2O + 2'-Deoxyribonucleoside triphosphate + trdox  (cytosol)

155. L-methionine:thioredoxin-disulfide S-oxidoreductase [L-methionine (rxn07439), EC 1.8.4.14
   H2O + L-Methionine + trdox <-> trdrd + L-Methionine (R)-S-oxide  (cytosol)

156. Hydrogen-sulfide:ferredoxin oxidoreductase (rxn11987), EC 1.8.7.1
   3 H2O + Selenide + 6 Oxidizedferredoxin <-> 6 H+ + Selenite + 6 Reducedferredoxin  (cytosol)

157. Hydrogen selenide:NADP+ oxidoreductase (rxn02570), EC 1.8.1.2
   4 NADPH + 2 H+ + Selenite -> 3 H2O + 4 NADP + Selenide  (cytosol)

158. Hydrogen selenide:NADP+ oxidoreductase (rxn06418), EC 1.8.1.2
   3 NADP + 9 H+ + Selenite -> 3 H2O + 3 NADPH + Selenide  (cytosol)

159. 3-(indol-3-yl)pyruvate:ferredoxin oxidoreductase (rxn07193), EC 1.2.7.8
   CO2 + H+ + S-2-(Indol-3-yl)acetyl-CoA + Reducedferredoxin -> CoA + Indolepyruvate + Oxidizedferredoxin  (cytosol)

160. (S)-2-Aceto-2-hydroxybutanoate pyruvate-lyase (carboxylating) (rxn03194), EC 2.2.1.6
   2-Oxobutyrate + 2-Hydroxyethyl-ThPP -> TPP + 2-Aceto-2-hydroxybutanoate  (cytosol)

161. D-xylulose-5-phosphate:thiamin diphosphate (rxn04676), EC 2.2.1.1, 2.2.1.3
   TPP + D-Xylulose5-phosphate <-> Glyceraldehyde3-phosphate + 2-(1,2-Dihydroxyethyl)-TPP  (cytosol)

162. D-Sedoheptulose-7-phosphate:thiamin diphosphate (rxn04678), EC 2.2.1.1
   TPP + Sedoheptulose7-phosphate <-> ribose-5-phosphate + 2-(1,2-Dihydroxyethyl)-TPP  (cytosol)

163. thiamin diphosphatase, extracellular (rxn09632), EC 3.1.3.2
   2 H2O + TPP -> 2 Phosphate + 2 H+ + Thiamin  (cytosol)

164. Taurodeoxycholate amidohydrolase (rxn03095), EC 3.5.1.24
   H2O + Taurodeoxycholate <-> Taurine + Deoxycholate  (cytosol)

165. D-Glucose-6-phosphate ketol-isomerase (rxn00558), EC 5.3.1.9
   D-glucose-6-phosphate <-> D-fructose-6-phosphate  (cytosol)

166. Pyrophosphate:D-fructose-6-phosphate 1-phosphotransferase (rxn00551), EC 2.7.1.90
   PPi + D-fructose-6-phosphate -> Phosphate + H+ + D-fructose-1,6-bisphosphate  (cytosol)

167. D-Mannose-6-phosphate ketol-isomerase (rxn00559), EC 5.3.1.8
   D-mannose-6-phosphate <-> D-fructose-6-phosphate  (cytosol)

168. trans-1,2-dihydrobenzene-1,2-diol:NADP+ oxidoreductase (rxn00585), EC 1.3.1.20
   NADP + trans-1,2-Dihydrobenzene-1,2-diol -> NADPH + H+ + Catechol  (cytosol)

169. Glycerophosphodiester glycerophosphohydrolase (rxn00622), EC 3.1.4.46
   H2O + Glycerophosphodiester -> Alcohol + Glycerol-3-phosphate  (cytosol)

170. thiol-containing-reductant:hydroperoxide oxidoreductase (rxn12013), EC 1.11.1.15
   H2O + Alcohol + R-S-S-R -> 2 RSH + ROOH  (cytosol)

171. thiol-containing-reductant:hydroperoxide oxidoreductase (rxn07199), EC 1.11.1.15
   2 RSH + ROOH <-> H2O + ROH + R-S-S-R  (cytosol)

172. glycerol-3-phosphate acyltransferase (C12:0) (rxn08546), EC 2.3.1.15
   Glycerol-3-phosphate + Dodecanoyl-ACP -> ACP + 1-dodecanoyl-sn-glycerol 3-phosphate  (cytosol)

173. 1-tetradec-7-enoyl-sn-glycerol 3-phosphate O-acyltransferase (n-C14:1) (rxn08085), EC 2.3.1.51
   Tetradecenoyl-ACP + 1-tetradec-7-enoyl-sn-glycerol 3-phosphate <-> ACP + 1,2-ditetradec-7-enoyl-sn-glycerol 3-phosphate  (cytosol)

174. 1-octadec-7-enoyl-sn-glycerol 3-phosphate O-acyltransferase (n-C18:1) (rxn08089), EC 2.3.1.51
   Octadecenoyl-ACP + 1-octadec-11-enoyl-sn-glycerol 3-phosphate <-> ACP + 1,2-dioctadec-11-enoyl-sn-glycerol 3-phosphate  (cytosol)

175. glycerol-3-phosphate acyltransferase (C14:1) (rxn08548), EC 2.3.1.15
   Glycerol-3-phosphate + Tetradecenoyl-ACP <-> ACP + 1-tetradec-7-enoyl-sn-glycerol 3-phosphate  (cytosol)

176. glycerol-3-phosphate acyltransferase (C18:1) (rxn08552), EC 2.3.1.15
   Glycerol-3-phosphate + Octadecenoyl-ACP <-> ACP + 1-octadec-11-enoyl-sn-glycerol 3-phosphate  (cytosol)

177. b-ketoacyl synthetase (Iso-C13:0) (rxn13666), EC 2.3.1.41
   6 NADPH + 9 H+ + 3 Malonyl-acyl-carrierprotein- + Iso-C7:0 ACP <-> 3 H2O + 6 NADP + 3 CO2 + 3 ACP + Iso-C13:0 ACP  (cytosol)

178. b-ketoacyl synthetase (Iso-C14:0) (rxn13667), EC 2.3.1.41
   8 NADPH + 12 H+ + 4 Malonyl-acyl-carrierprotein- + Iso-C6:0 ACP <-> 4 H2O + 8 NADP + 4 CO2 + 4 ACP + Iso-C14:0 ACP  (cytosol)

179. b-ketoacyl synthetase (Iso-C15:0) (rxn13668), EC 2.3.1.41
   8 NADPH + 12 H+ + 4 Malonyl-acyl-carrierprotein- + Iso-C7:0 ACP <-> 4 H2O + 8 NADP + 4 CO2 + 4 ACP + iso-C15:0 ACP  (cytosol)

180. b-ketoacyl synthetase (C15:0) (rxn13669), EC 2.3.1.41
   10 NADPH + 15 H+ + 5 Malonyl-acyl-carrierprotein- + Fatty Acid (n-C5:0 ACP) <-> 5 H2O + 10 NADP + 5 CO2 + 5 ACP + pentadecanoyl-ACP (n-C15:0ACP)  (cytosol)